Pyruvate metabolism in Lacticaseibacillus paracasei subsp. paracasei Lpp228
Subsystem of Lactobacillus paracasei subsp. paracasei Lpp228 (Tjmoutinho/Lactobacillus), a genome-scale metabolic model of Lacticaseibacillus paracasei subsp. paracasei Lpp228. It holds 11 reactions and 21 genes.
The model file names no subsystems; reactions are grouped by the subsystem or pathway that their identifiers have in BiGG, VMH, KEGG or MetaCyc, so a group may be only a fragment of its pathway.

- 2 Cytochrome c3+ + D-Lactate <-> Pyruvate + 2 H+ + 2 Cytochrome c2+ in the cytosol. (R)-Lactate:ferricytochrome-c 2-oxidoreductase (EC 1.1.2.4), encoded by 1256205_._3_._peg_._1151 or 1256205_._3_._peg_._388.
- O2 + Phosphate + Pyruvate + H+ -> CO2 + H2O2 + Acetylphosphate in the cytosol. Pyruvate:oxygen 2-oxidoreductase (phosphorylating) (EC 1.2.3.3), encoded by 1256205_._3_._peg_._1167 or 1256205_._3_._peg_._969.
- NAD + D-Lactate <-> NADH + Pyruvate + H+ in the cytosol. (R)-Lactate:NAD+ oxidoreductase (EC 1.1.1.28), encoded by (1256205_._3_._peg_._1151 or 1256205_._3_._peg_._388) or (1256205_._3_._peg_._1151 or 1256205_._3_._peg_._388).
- 2 Cytochrome c3+ + L-Lactate <-> Pyruvate + 2 H+ + 2 Cytochrome c2+ in the cytosol. (S)-Lactate:ferricytochrome-c 2-oxidoreductase (EC 1.1.2.3), encoded by 1256205_._3_._peg_._1026 or 1256205_._3_._peg_._1782 or 1256205_._3_._peg_._2457 or 1256205_._3_._peg_._796.
- ATP + Phosphate + Pyruvate <-> PPi + AMP + Phosphoenolpyruvate + 2 H+ in the cytosol. ATP:pyruvate,phosphate phosphotransferase (EC 2.7.9.1), encoded by 1256205_._3_._peg_._2728.
- Acetyl-CoA + Formate <-> CoA + Pyruvate in the cytosol. Acetyl-CoA:formate C-acetyltransferase (EC 2.3.1.54), encoded by 1256205_._3_._peg_._2453 or 1256205_._3_._peg_._2451.
- Oxaloacetate + H+ -> CO2 + Pyruvate in the cytosol. oxaloacetate carboxy-lyase (pyruvate-forming) (EC 1.1.1.38, 1.1.1.40, 4.1.1.112), encoded by 1256205_._3_._peg_._1797 or 1256205_._3_._peg_._2484 or 1256205_._3_._peg_._2485 or (1256205_._3_._peg_._1564 or 1256205_._3_._peg_._1565).
- H2O + NAD + L-Lactaldehyde <-> NADH + 2 H+ + L-Lactate in the cytosol. (S)-lactaldehyde:NAD+ oxidoreductase (EC 1.2.1.-, 1.2.1.21, 1.2.1.22), encoded by 1256205_._3_._peg_._572.
- L-Lactate <-> Formate + Acetaldehyde in the cytosol. (S)-lactate acetaldehyde-lyase (formate-forming) (EC 4.1.2.36), encoded by 1256205_._3_._peg_._1352 or 1256205_._3_._peg_._781.
- NAD + L-Malate -> NADH + CO2 + Pyruvate in the cytosol. (S)-malate:NAD+ oxidoreductase (decarboxylating) (EC 1.1.1.38, 1.1.1.39), encoded by 1256205_._3_._peg_._1270.
- NADP + L-Malate -> NADPH + CO2 + Pyruvate in the cytosol. (S)-Malate:NADP+ oxidoreductase(oxaloacetate-decarboxylating) (EC 1.1.1.40), encoded by 1256205_._3_._peg_._305.